glycolysis III (from glucose) in an organism or community that the file does not name
Subsystem of GCA_000020225.1 (dienerlab/2026_strain_course), a genome-scale metabolic model of an organism or community that the file does not name. It holds 40 reactions and 12 genes.

1. 2-phospho-D-glycerate hydro-lyase (phosphoenolpyruvate-forming) (rxn00459_c0), EC 4.2.1.11
   2-Phospho-D-glycerate <=> H2O + Phosphoenolpyruvate  (cytosol)
   Genes: CP001071_1_1186 or CP001071_1_847

2. ATP:pyruvate 2-O-phosphotransferase (rxn00148_c0), EC 2.7.1.40
   H+ + ADP + Phosphoenolpyruvate => Pyruvate + ATP  (cytosol)
   Genes: CP001071_1_434

3. GTP:pyruvate 2-O-phosphotransferase (rxn00304_c0), EC 2.7.1.40
   H+ + Phosphoenolpyruvate + GDP => Pyruvate + GTP  (cytosol)
   Genes: CP001071_1_434

4. CTP:pyruvate 2-O-phosphotransferase (rxn00411_c0), EC 2.7.1.40
   H+ + Phosphoenolpyruvate + CDP => Pyruvate + CTP  (cytosol)
   Genes: CP001071_1_434

5. CTP:D-fructose-6-phosphate 1-phosphotransferase (rxn00554_c0), EC 2.7.1.11
   CTP + D-fructose-6-phosphate => H+ + CDP + D-fructose-1,6-bisphosphate  (cytosol)
   Genes: CP001071_1_1483 or CP001071_1_211

6. D-fructose-1,6-bisphosphate D-glyceraldehyde-3-phosphate-lyase (glycerone-phosphate-forming) (rxn00786_c0), EC 4.1.2.13
   D-fructose-1,6-bisphosphate <=> Glycerone-phosphate + Glyceraldehyde3-phosphate  (cytosol)
   Genes: CP001071_1_726

7. D-glyceraldehyde-3-phosphate aldose-ketose-isomerase (rxn00747_c0), EC 5.3.1.1
   Glyceraldehyde3-phosphate <=> Glycerone-phosphate  (cytosol)
   Genes: CP001071_1_567

8. Sedoheptulose 1,7-bisphosphate D-glyceraldehyde-3-phosphate-lyase (rxn01334_c0), EC 4.1.2.13
   Sedoheptulose 1,7-bisphosphate <=> Glycerone-phosphate + D-Erythrose4-phosphate  (cytosol)
   Genes: CP001071_1_726

9. D-Fructose 1-phosphate D-glyceraldehyde-3-phosphate-lyase (rxn01870_c0), EC 4.1.2.13
   D-fructose-1-phosphate <=> Glycerone-phosphate + D-Glyceraldehyde  (cytosol)
   Genes: CP001071_1_726

10. beta-D-fructose-1,6-bisphosphate D-glyceraldehyde-3-phosphate-lyase (glycerone-phosphate-forming) (rxn15116_c0), EC 4.1.2.13
   1,6-di-O-phosphonato-beta-D-fructofuranose <=> Glycerone-phosphate + Glyceraldehyde3-phosphate  (cytosol)
   Genes: CP001071_1_726

11. D-Glyceraldehyde-3-phosphate:NAD+ oxidoreductase(phosphorylating) (rxn00781_c0), EC 1.2.1.12
   Phosphate + NAD + Glyceraldehyde3-phosphate <=> H+ + NADH + 1,3-Bisphospho-D-glycerate  (cytosol)
   Genes: CP001071_1_1417

12. ATP:3-phospho-D-glycerate 1-phosphotransferase (rxn01100_c0), EC 2.7.2.3
   ATP + 3-Phosphoglycerate <=> ADP + 1,3-Bisphospho-D-glycerate  (cytosol)
   Genes: CP001071_1_1418

13. 3-phospho-D-glycerate 1,2-phosphomutase (rxn01216_c0), EC 5.4.2.11
   H+ + 1,3-Bisphospho-D-glycerate => DPG  (cytosol)
   Genes: CP001071_1_776

14. 2,3-bisphospho-D-glycerate 2-phosphohydrolase (rxn01104_c0), EC 5.4.2.11
   H2O + DPG => Phosphate + 2 H+ + 3-Phosphoglycerate  (cytosol)
   Genes: CP001071_1_776

15. 2-Phospho-D-glycerate 2,3-phosphomutase (rxn01106_c0), EC 5.4.2.12
   2-Phospho-D-glycerate <=> 3-Phosphoglycerate  (cytosol)
   Genes: CP001071_1_311 or CP001071_1_776

16. CTP:Sedoheptulose 7-phosphate 1-phosphotransferase (rxn01346_c0), EC 2.7.1.11
   CTP + Sedoheptulose7-phosphate => H+ + CDP + Sedoheptulose 1,7-bisphosphate  (cytosol)
   Genes: CP001071_1_1483 or CP001071_1_211

17. CTP:D-Tagatose 6-phosphate 1-phosphotransferase (rxn02315_c0), EC 2.7.1.11
   CTP + D-Tagatose 6-phosphate => H+ + CDP + D-Tagatose 1,6-biphosphate  (cytosol)
   Genes: CP001071_1_1483 or CP001071_1_211

18. CTP:D-fructose-6-phosphate 1-phosphotransferase (rxn15063_c0), EC 2.7.1.11
   CTP + 6-O-phosphonato-beta-D-fructofuranose => H+ + CDP + 1,6-di-O-phosphonato-beta-D-fructofuranose  (cytosol)
   Genes: CP001071_1_1483 or CP001071_1_211

19. UTP:pyruvate 2-O-phosphotransferase (rxn00460_c0), EC 2.7.1.40
   H+ + UDP + Phosphoenolpyruvate => Pyruvate + UTP  (cytosol)
   Genes: CP001071_1_434

20. UTP:D-fructose-6-phosphate 1-phosphotransferase (rxn00556_c0), EC 2.7.1.11
   UTP + D-fructose-6-phosphate => H+ + UDP + D-fructose-1,6-bisphosphate  (cytosol)
   Genes: CP001071_1_1483 or CP001071_1_211

21. UTP:Sedoheptulose 7-phosphate 1-phosphotransferase (rxn01347_c0), EC 2.7.1.11
   UTP + Sedoheptulose7-phosphate => H+ + UDP + Sedoheptulose 1,7-bisphosphate  (cytosol)
   Genes: CP001071_1_1483 or CP001071_1_211

22. UTP:D-Tagatose 6-phosphate 1-phosphotransferase (rxn02316_c0), EC 2.7.1.11
   UTP + D-Tagatose 6-phosphate => H+ + UDP + D-Tagatose 1,6-biphosphate  (cytosol)
   Genes: CP001071_1_1483 or CP001071_1_211

23. UTP:D-fructose-6-phosphate 1-phosphotransferase (rxn15065_c0), EC 2.7.1.11
   UTP + 6-O-phosphonato-beta-D-fructofuranose => H+ + UDP + 1,6-di-O-phosphonato-beta-D-fructofuranose  (cytosol)
   Genes: CP001071_1_1483 or CP001071_1_211

24. ITP:pyruvate 2-O-phosphotransferase (rxn00517_c0), EC 2.7.1.40
   H+ + Phosphoenolpyruvate + IDP => Pyruvate + ITP  (cytosol)
   Genes: CP001071_1_434

25. ITP:D-fructose-6-phosphate 1-phosphotransferase (rxn00557_c0), EC 2.7.1.11
   ITP + D-fructose-6-phosphate => H+ + IDP + D-fructose-1,6-bisphosphate  (cytosol)
   Genes: CP001071_1_1483 or CP001071_1_211

26. ITP:Sedoheptulose 7-phosphate 1-phosphotransferase (rxn01348_c0), EC 2.7.1.11
   ITP + Sedoheptulose7-phosphate => H+ + IDP + Sedoheptulose 1,7-bisphosphate  (cytosol)
   Genes: CP001071_1_1483 or CP001071_1_211

27. ITP:D-Tagatose 6-phosphate 1-phosphotransferase (rxn02317_c0), EC 2.7.1.11
   ITP + D-Tagatose 6-phosphate => H+ + IDP + D-Tagatose 1,6-biphosphate  (cytosol)
   Genes: CP001071_1_1483 or CP001071_1_211

28. ITP:D-fructose-6-phosphate 1-phosphotransferase (rxn15066_c0), EC 2.7.1.11
   ITP + 6-O-phosphonato-beta-D-fructofuranose => H+ + IDP + 1,6-di-O-phosphonato-beta-D-fructofuranose  (cytosol)
   Genes: CP001071_1_1483 or CP001071_1_211

29. dATP:pyruvate 2-O-phosphotransferase (rxn00840_c0), EC 2.7.1.40
   H+ + Phosphoenolpyruvate + dADP => Pyruvate + dATP  (cytosol)
   Genes: CP001071_1_434

30. dGTP:pyruvate 2-O-phosphotransferase (rxn01354_c0), EC 2.7.1.40
   H+ + Phosphoenolpyruvate + dGDP => Pyruvate + dGTP  (cytosol)
   Genes: CP001071_1_434

31. NTP:pyruvate O2-phosphotransferase (rxn01667_c0), EC 2.7.1.40
   H+ + Phosphoenolpyruvate + NDP => Pyruvate + NTP  (cytosol)
   Genes: CP001071_1_434

32. D-glucose-6-phosphate aldose-ketose-isomerase (rxn00558_c0), EC 5.3.1.9
   D-glucose-6-phosphate <=> D-fructose-6-phosphate  (cytosol)
   Genes: CP001071_1_1985

33. ATP:D-fructose-6-phosphate 1-phosphotransferase (rxn00545_c0), EC 2.7.1.11
   ATP + D-fructose-6-phosphate => H+ + ADP + D-fructose-1,6-bisphosphate  (cytosol)
   Genes: CP001071_1_1483 or CP001071_1_211

34. beta-D-Glucose 6-phosphate ketol-isomerase (rxn02380_c0), EC 5.3.1.9
   beta-D-Glucose 6-phosphate <=> D-fructose-6-phosphate  (cytosol)
   Genes: CP001071_1_1985

35. ATP:Sedoheptulose 7-phosphate 1-phosphotransferase (rxn01343_c0), EC 2.7.1.11
   ATP + Sedoheptulose7-phosphate => H+ + ADP + Sedoheptulose 1,7-bisphosphate  (cytosol)
   Genes: CP001071_1_1483 or CP001071_1_211

36. alpha-D-Glucose 6-phosphate ketol-isomerase (rxn01977_c0), EC 5.3.1.9
   D-glucose-6-phosphate <=> beta-D-Glucose 6-phosphate  (cytosol)
   Genes: CP001071_1_1985

37. ATP:D-tagatose-6-phosphate 1-phosphotransferase (rxn02314_c0), EC 2.7.1.11
   ATP + D-Tagatose 6-phosphate => H+ + ADP + D-Tagatose 1,6-biphosphate  (cytosol)
   Genes: CP001071_1_1483 or CP001071_1_211

38. 3-Phospho-D-erythronate hydro-lyase (rxn02936_c0), EC 4.2.1.11
   3-Phospho-D-erythronate <=> H2O + Phosphoenol-4-deoxy-3-tetrulosonate  (cytosol)
   Genes: CP001071_1_1186 or CP001071_1_847

39. alpha-D-Glucose 6-phosphate ketol-isomerase (rxn15364_c0), EC 5.3.1.9
   6-O-phosphonato-alpha-D-glucopyranose <=> 6-O-phosphonato-beta-D-fructofuranose  (cytosol)
   Genes: CP001071_1_1985

40. ATP:D-fructose-6-phosphate 1-phosphotransferase (rxn15493_c0), EC 2.7.1.11
   ATP + 6-O-phosphonato-beta-D-fructofuranose => H+ + ADP + 1,6-di-O-phosphonato-beta-D-fructofuranose  (cytosol)
   Genes: CP001071_1_1483 or CP001071_1_211